UDP-N-acetylmuramoyl-pentapeptide biosynthesis III (meso-diaminopimelate containing);UDP-N-acetylmuramoyl-pentapeptide biosynthesis I (meso-diaminopimelate containing) in an organism that the file does not name
Subsystem of test_dfba_model (Halo-GEM), a genome-scale metabolic model of an organism that the file does not name. It holds 4 reactions and 3 genes.

1. UDP-N-acetylmuramoyl-L-alanyl-D-glutamate--2,6-diaminopimelate ligase;UDP-N-acetylmuramoyl-L-alanyl-D-glutamatemdash2,6-diaminopimelate ligase (No1) (UDP-NACMURALGLDAPLIG-RXNNo1), EC 6.3.2.13
   ATP + Meso-2,6-Diaminoheptanedioate + UDP-N-acetylmuramoyl-L-alanyl-D-glutamate + 2.8105e-07 prot_TD01GL002306 => ADP + H+ + phosphate + UDP-N-acetyl-alpha-D-muramoyl-L-alanyl-gamma-D-glutamyl-meso-2,6-diaminopimelate  (cytosol)
   Genes: TD01GL002306

2. D-alanyl-D-alanine-adding enzyme;UDP-N-acetylmuramoyl-tripeptide--D-alanyl-D-alanine ligase (arm) (arm_UDP-NACMURALGLDAPAALIG-RXN)
   ATP + D-Alanyl-D-alanine + UDP-N-acetyl-alpha-D-muramoyl-L-alanyl-gamma-D-glutamyl-meso-2,6-diaminopimelate => pmet_UDP-NACMURALGLDAPAALIG-RXN  (cytosol)

3. D-alanyl-D-alanine-adding enzyme;UDP-N-acetylmuramoyl-tripeptide--D-alanyl-D-alanine ligase (No1) (UDP-NACMURALGLDAPAALIG-RXNNo1), EC 6.3.2.10
   pmet_UDP-NACMURALGLDAPAALIG-RXN + 5.81233e-07 prot_TD01GL002617 => ADP + UDP-N-acetylmuramoyl-L-alanyl-D-glutamyl-meso-2,6-diaminopimeloyl-D-alanyl-D-alanine + H+ + phosphate  (cytosol)
   Genes: TD01GL002617

4. D-alanyl-D-alanine-adding enzyme;UDP-N-acetylmuramoyl-tripeptide--D-alanyl-D-alanine ligase (No2) (UDP-NACMURALGLDAPAALIG-RXNNo2), EC 6.3.2.10
   pmet_UDP-NACMURALGLDAPAALIG-RXN + 2.59012e-07 prot_TD01GL002305 => ADP + UDP-N-acetylmuramoyl-L-alanyl-D-glutamyl-meso-2,6-diaminopimeloyl-D-alanyl-D-alanine + H+ + phosphate  (cytosol)
   Genes: TD01GL002305